Dioxin degradation - Escherichia coli O157:H7 EC4115 (EHEC)
KEGG pathway ecf00621
Organism: Escherichia coli O157:H7 EC4115 (EHEC) (Prokaryotes > Bacteria > Enterobacteria > Escherichia)
Projected from a reference pathway through KEGG orthologs, so not all of it need apply to this organism.
Class: Metabolism > Xenobiotics biodegradation and metabolism

Reactions
2-Hydroxy-2,4-pentadienoate => 4-Hydroxy-2-oxopentanoate. 2-Hydroxy-2,4-pentadienoate + H2O <=> 4-Hydroxy-2-oxopentanoate (R02601, EC 4.2.1.80). Catalysed by 2-keto-4-pentenoate hydratase: mhpD (ECH74115_0425).
4-Hydroxy-2-oxopentanoate => Pyruvate + Acetaldehyde. Acetaldehyde + Pyruvate <=> 4-Hydroxy-2-oxopentanoate (R00750, EC 4.1.3.39). Catalysed by 4-hydroxy 2-oxovalerate aldolase: mhpE (ECH74115_0427).
Acetaldehyde => Acetyl-CoA. Acetaldehyde + CoA + NAD+ <=> Acetyl-CoA + NADH + H+ (R00228, EC 1.2.1.10). Catalysed by acetaldehyde dehydrogenase: mhpF (ECH74115_0426).
2-Hydroxymuconate <=> gamma-Oxalocrotonate (R03966, EC 5.3.2.6). Catalysed by 4-oxalocrotonate tautomerase: ECH74115_2070.
